One subsystem of Model Exported from COBRA Toolbox (emilpaulitz/PCM), a genome-scale metabolic model of Arabidopsis thaliana: 9 reactions and 24 genes.

reaction | equation | compartment | EC | gene rule | PMID
D-glyceraldehyde-3-phosphate aldose-ketose-isomerase | Glyceraldehyde 3-phosphate <=> Dihydroxyacetone phosphate | chloroplast | 5.3.1.1 | HYC85_009552 or HYC85_029508 | -
ATP:D-fructose 6-phosphotransferase | Adenosine 5-triphosphate + H+, proton + D-Fructose => Adenosine 5-diphosphate + D-Fructose 6-phosphate | chloroplast | 2.7.1.1, 2.7.1.4 | AT1G66430 | -
ATP:D-fructose-6-phosphate 1-phosphotransferase | Adenosine 5-triphosphate + H+, proton + D-Fructose 6-phosphate => Adenosine 5-diphosphate + Fructose 1,6-bisphosphate | chloroplast | 2.7.1.11 | HYC85_000984 or HYC85_017407 or lcl_JACBKZ010000001.1_prot_KAF5959775.1_859 | -
D-mannose-6-phosphate aldose-ketose-isomerase | 2 H+, proton + D-Mannose 6-phosphate <=> D-Fructose 6-phosphate | chloroplast | 5.3.1.8 | Potri.004G099100 or Potri.017G115500 | -
D-mannose 6-phosphate 1,6-phosphomutase | 2 H+, proton + D-Mannose 6-phosphate <=> D-Mannose 1-phosphate | chloroplast | 5.4.2.8 | GRMZM2G067908_T02.CDS or GRMZM2G069676_T02.CDS or GRMZM2G067908_T01.CDS or GRMZM2G069676_T03.CDS or GRMZM2G069676_T01.CDS | -
GTP:alpha-D-mannose-1-phosphate guanylyltransferase | Guanosine triphosphate + H+, proton + D-Mannose 1-phosphate => Diphosphate, Pyrophosphate + GDP-mannose | chloroplast | 2.7.7.13 | - | -
GDP-alpha-D-mannose 4,6-hydro-lyase (GDP-4-dehydro-alpha-D-rhamnose-forming); | GDP-mannose => H2O, water + GDP-4-dehydro-6-deoxy-D-mannose | chloroplast | 4.2.1.47 | Potri.005G116200 or Potri.007G013900 or GMD1 | -
GDP-L-fucose:NADP+ 4-oxidoreductase (3,5-epimerizing) | Nicotinamide adenine dinucleotide phosphate - reduced + H+, proton + GDP-4-dehydro-6-deoxy-D-mannose => Nicotinamide adenine dinucleotide phosphate + GDP-L-fucose | chloroplast | 1.1.1.271 | A0A7G2DUG9 | -
GDP:D-mannose-1-phosphate guanylyltransferase | Guanosine diphosphate + H+, proton + D-Mannose 1-phosphate => Orthophosphate + GDP-mannose | chloroplast | 2.7.7.22 | Potri.008G060100 or Potri.010G198800 or Potri.008G006700 or Potri.006G090300 or Potri.001G355600 or Potri.011G087200 or Potri.017G126100 | -

Subsystem: Fructose and mannose metabolism